Ubiquinone and other terpenoid-quinone biosynthesis in Gardnerella vaginalis
Subsystem of 2702.467 (emmamglass/bacterialvaginosis_interactions), a genome-scale metabolic model of Gardnerella vaginalis. It holds 8 reactions and 4 genes.
The model file names no subsystems; reactions are grouped by the subsystem or pathway that their identifiers have in BiGG, VMH, KEGG or MetaCyc, so a group may be only a fragment of its pathway.
Identifiers like gvh:HMPREF9231_0222 are KEGG genes, often of other species, which seem to stand in for this genome's matching genes.

- 2-Oxoglutarate + L-Tyrosine ⇌ p-hydroxyphenylpyruvate + L-Glutamate in the cytosol. Tyrosine Transaminase (EC 2.6.1.1, 2.6.1.5, 2.6.1.57), encoded by gvh:HMPREF9231_0222 or gvg:HMPREF0421_20325.
- 1-4-Dihydroxy-2-naphthoate + Phytyl diphosphate → Demethylphylloquinone + CO2 + PPi + 2 H+ in the cytosol. rxn04673 (EC 2.5.1.-), encoded by gvh:HMPREF9231_0993.
- S-Adenosyl-L-methionine + Demethylphylloquinone → Vitamin K1 + S-Adenosyl-homocysteine + H+ in the cytosol. rxn04674 (EC 2.1.1.163), encoded by limn:HKT17_03515.
- 2-Polyprenyl-6-methoxy-1,4-benzoquinone + S-Adenosyl-L-methionine ⇌ 2-Polyprenyl-3-methyl-6-methoxy-1,4-benzoquinone + S-Adenosyl-homocysteine + H+ in the cytosol. R08774 (EC 2.1.1.201), encoded by limn:HKT17_03515.
- S-Adenosyl-L-methionine + 2dmmq7 ⇌ mql7 + S-Adenosyl-homocysteine + H+ in the cytosol. S-Adenosyl-L-Methione:Demethylmenaquinone Methyltransferase (EC 2.1.1.163), encoded by limn:HKT17_03515.
- Demethylmenaquinol + S-Adenosyl-L-methionine ⇌ Menaquinol + S-Adenosyl-homocysteine + H+ in the cytosol. S-adenosyl-L-methione:demethylmenaquinol methyltransferase (EC 2.1.1.163), encoded by limn:HKT17_03515.
- 2-Octaprenyl-6-methoxy-1,4-benzoquinone + S-Adenosyl-L-methionine → 2-Octaprenyl-3-methyl-6-methoxy-1,4-benzoquinone + S-Adenosyl-homocysteine + H+ in the cytosol. rxn03397_c (EC 2.1.1.201), encoded by limn:HKT17_03515.
- (R)-3-(4-Hydroxyphenyl)lactate ⇌ 4-Coumarate + H2O in the cytosol. 3-(4-hydroxyphenyl)lactate hydro-lyase (4-coumarate-forming) (EC 4.2.1.-), no gene assigned.

Genes: gvh:HMPREF9231_0222, gvg:HMPREF0421_20325, gvh:HMPREF9231_0993, limn:HKT17_03515